# Cardiolipin Biosynthesis CL(i-13:0/21:0/a-21:0/24:0) (SMP0253094)

Organism: Homo sapiens
Category: Metabolite Pathway / Metabolic

## Description
Cardiolipin (CL) is an important component of the inner mitochondrial membrane where it constitutes about 20% of the total lipid composition. It is essential for the optimal function of numerous enzymes that are involved in mitochondrial energy metabolism (Wikipedia). Cardiolipin biosynthesis occurs mainly in the mitochondria, but there also exists an alternative synthesis route for CDP-diacylglycerol that takes place in the endoplasmic reticulum. This second route may supplement this pathway. All membrane-localized enzymes are coloured dark green in the image. First, dihydroxyacetone phosphate (or glycerone phosphate) from glycolysis is used by the cytosolic enzyme glycerol-3-phosphate dehydrogenase [NAD(+)] to synthesize sn-glycerol 3-phosphate. Second, the mitochondrial outer membrane enzyme glycerol-3-phosphate acyltransferase esterifies an acyl-group to the sn-1 position of sn-glycerol 3-phosphate to form 1-acyl-sn-glycerol 3-phosphate (lysophosphatidic acid or LPA). Third, the enzyme 1-acyl-sn-glycerol-3-phosphate acyltransferase converts LPA into phosphatidic acid (PA or 1,2-diacyl-sn-glycerol 3-phosphate) by esterifying an acyl-group to the sn-2 position of the glycerol backbone. PA is then transferred to the inner mitochondrial membrane to continue cardiolipin synthesis. Fourth, magnesium-dependent phosphatidate cytidylyltransferase catalyzes the conversion of PA into CDP-diacylglycerol. Fifth, CDP-diacylglycerol--glycerol-3-phosphate 3-phosphatidyltransferase synthesizes phosphatidylglycerophosphate (PGP). Sixth, phosphatidylglycerophosphatase and protein-tyrosine phosphatase dephosphorylates PGP to form phosphatidylglycerol (PG). Last, cardiolipin synthase catalyzes the synthesis of cardiolipin by transferring a phosphatidyl group from a second CDP-diacylglycerol to PG. It requires a divalent metal cation cofactor.

## References
PMID 16678169, PMID 21173190, PMID 22409430, PMID 16460752, PMID 24549054, PMID 7772607, PMID 14702039, PMID 17974005